Cardiolipin Biosynthesis CL(16:0/18:0/18:1(9Z)/18:1(9Z)) (SMP0011739, PW012597)

Organism: Saccharomyces cerevisiae
Category: Metabolic

Description:
The biosynthesis of cardiolipin (CL) begins in the endoplasmic reticulum. Glycerone phosphate interacts with an NADPH resulting in the release of NADP and glycerol 3-phosphate. Glycerol 3-phosphate reacts with glycerol-3-phosphate O-acyltransferase resulting in the release of 1-acyl-sn-glycerol 3-phosphate (lysophosphatidic acid or LysoPA). The resulting compound reacts with an acyl-CoA via lysophosphatidate acyltransferase, resulting in the release of a phosphatidic acid (PA or 1,2-diacyl-sn-glycerol 3-phosphate). Phosphatidic acid is transported to the mitochondrial outer membrane. Once in, it gets transported into the mitochondrial inner membrane. The phosphatidic acid reacts with cytidine triphosphate through a phosphatidate cytidyltransferase resulting in the release of a CDP-diacylglycerol (CDP-DG). The resulting compound reacts with a glycerol 3-phosphate through a CDP-diacylglycerol-glycerol-3-phosphate 3-phosphatidyltransferase resulting in the release of cytidine monophosphate and phosphatidylglycerophosphate (PGP). PGP reacts with phosphatidylglycerophosphatase GEP4 resulting in the release of phosphatidylglycerol (PG). PG reacts with a CDP-DG through a cardiolipin synthase resulting in the release of CL and cytidine monophosphate. Cardiolipin remodelling begins with the removal of an acyl chain to form 1-monolysocardiolipin (1-MLCL) via the lipase Cld1p. This is followed by the enzyme Taz1p transferring an acyl chain from a phospholipid (e.g. phosphatidylcholine) to reform cardiolipin.

Steps:
1. Hydrogen Ion + Glycerone phosphate + NADPH => NADP + Glycerol 3-phosphate
2. (2E)-Hexadecenoyl-CoA + Glycerol 3-phosphate => Coenzyme A + 1-palmitoylglycerol 3-phosphate; enzyme: Glycerol-3-phosphate O-acyltransferase (GPT2, SCT1)
3. Palmityl-CoA + 1-palmitoylglycerol 3-phosphate => Coenzyme A + PA(16:0/18:0); enzyme: oleoyl-CoA: lysophosphatidate acyltransferase (LOA1, ALE1, TGL4, SLC1, TGL5)
4. Transport: PA(16:0/18:0) [Mitochondrial Outer Membrane] => PA(16:0/18:0) [Inner Membrane]; transporter: Ups1/Mdm35p heterodimer (UPS1, MDM35)
5. Transport: PA(16:0/18:0) [Endoplasmic Reticulum] => PA(16:0/18:0) [Mitochondrial Outer Membrane]; transporter: ERMES COMPLEX (MMM1, MDM12, MDM10, MDM34)
6. PA(16:0/18:0) + Cytidine triphosphate + Hydrogen Ion => CDP-DG(16:0/18:0) + Pyrophosphate; enzyme: Phosphatidate cytidylyltransferase (CDS1, TAM41); EC 2.7.7.41
7. CDP-DG(16:0/18:0) + Glycerol 3-phosphate => Cytidine monophosphate + Hydrogen Ion + PGP(16:0/18:0); enzyme: CDP-diacylglycerol--glycerol-3-phosphate 3-phosphatidyltransferase (PGS1); EC 2.7.8.5
8. Water + PGP(16:0/18:0) => PG(16:0/18:0) + Phosphate; enzyme: Phosphatidylglycerophosphatase GEP4, mitochondrial (GEP4); EC 3.1.3.27
9. CDP-DG(18:1(9Z)/18:1(9Z)) + PG(16:0/18:0) => Cytidine monophosphate + CL(16:0/18:0/18:1(9Z)/18:1(9Z)) + Hydrogen Ion; enzyme: Cardiolipin synthase (CMP-forming) (CRD1); EC 2.7.8.41
10. CL(16:0/18:0/18:1(9Z)/18:1(9Z)) => CL(16:0/18:0/18:1(9Z)/18:1(9Z)) (the change is not specified)
11. CL(16:0/18:0/18:1(9Z)/18:1(9Z)) => 1-MLCL(0:0/16:0/16:0/16:0); enzyme: lipase Cldp1 (CENPK1137D_3078)
12. 1-MLCL(0:0/16:0/16:0/16:0) => 2-MLCL(16:0/16:0/16:0/0:0)
13. 2-MLCL(16:0/16:0/16:0/0:0) => 2-MLCL(16:0/16:0/16:0/0:0) (the change is not specified)
14. 2-MLCL(16:0/16:0/16:0/0:0) => CL(16:0/18:0/18:1(9Z)/18:1(9Z)); enzyme: transacylase Taz1p (CENPK1137D_1833)

Proteins:
Glycerol-3-phosphate O-acyltransferase 2 (GPT2, P36148); Glycerol-3-phosphate O-acyltransferase 1 (SCT1, P32784); acyl-CoA:lyso-phospholipid acyltransferase (ALE1, Q08548); Probable 1-acyl-sn-glycerol-3-phosphate acyltransferase (SLC1, P33333); Lipase 4 (TGL4, P36165); Lysophosphatidic acid:oleoyl-CoA acyltransferase 1 (LOA1, Q06508); Lipase 5 (TGL5, Q12043); CDP-diacylglycerol--glycerol-3-phosphate 3-phosphatidyltransferase (PGS1, P25578); Phosphatidate cytidylyltransferase, mitochondrial (TAM41, P53230); Phosphatidylglycerophosphatase GEP4, mitochondrial (GEP4, P38812); Protein UPS1, mitochondrial (UPS1, Q05776); Mitochondrial distribution and morphology protein 34 (MDM34, P53083); Phosphatidate cytidylyltransferase (CDS1, P38221); Mitochondrial distribution and morphology protein 35 (MDM35, O60200); Maintenance of mitochondrial morphology protein 1 (MMM1, P41800); Mitochondrial distribution and morphology protein 10 (MDM10, P18409); Mitochondrial distribution and morphology protein 12 (MDM12, Q92328); Cardiolipin synthase (CMP-forming) (CRD1, Q07560); lipase Cldp1 (CENPK1137D_3078, N1P9W4); transacylase Taz1p (CENPK1137D_1833, N1NWI7)

Metabolites:
(2E)-Hexadecenoyl-CoA; 1-MLCL(0:0/16:0/16:0/16:0); 1-palmitoylglycerol 3-phosphate; 2-MLCL(16:0/16:0/16:0/0:0); CDP-DG(16:0/18:0); CDP-DG(18:1(9Z)/18:1(9Z)); CL(16:0/18:0/18:1(9Z)/18:1(9Z)); Coenzyme A; Cytidine monophosphate; Cytidine triphosphate; Glycerol 3-phosphate; Glycerone phosphate; Hydrogen Ion; NADP; NADPH; PA(16:0/18:0); PG(16:0/18:0); PGP(16:0/18:0); Palmityl-CoA; Phosphate; Pyrophosphate; Water

References:
PMID 24184646